One subsystem of 1747.94 (emmamglass/PATHGENN), a genome-scale metabolic model of Cutibacterium acnes: 3 reactions and 1 gene.
The model file names no subsystems; reactions are grouped by the subsystem or pathway that their identifiers have in BiGG, VMH, KEGG or MetaCyc, so a group may be only a fragment of its pathway.
Identifiers like cdo:CDOO_09020 are KEGG genes, often of other species, which seem to stand in for this genome's matching genes.

reaction | equation | compartment | EC | gene rule | PMID
rxn07686 | OPC4-CoA + FAD <-> trans-2-Enoyl-OPC4-CoA + FADH2 | cytosol | 1.3.3.6 | cdo:CDOO_09020 | -
rxn07678 | OPC8-CoA + FAD <-> trans-2-Enoyl-OPC8-CoA + FADH2 | cytosol | 1.3.3.6 | cdo:CDOO_09020 | -
rxn07682 | OPC6-CoA + FAD <-> trans-2-Enoyl-OPC6-CoA + FADH2 | cytosol | 1.3.3.6 | cdo:CDOO_09020 | -

Subsystem: alpha-Linolenic acid metabolism